One subsystem of Path2Models BMID000000140609, a genome-scale metabolic model of Corynebacterium kroppenstedtii (strain DSM 44385 / CCUG 35717): 29 reactions and 39 genes.
The model assigns no subsystems; reactions are grouped by the KEGG pathway of their KEGG reaction, so a group may be only a fragment of its pathway. Arrows are two-way because the pipeline did not curate directions.

reaction | equation | compartment | EC | gene rule | PMID
L-serine hydro-lyase [adding 1-C-(indol-3-yl)glycerol 3-phosphate; L-tryptophan and glyceraldehyde-3-phosphate-forming] | H2O + D-glyceraldehyde 3-phosphate + L-tryptophan zwitterion <-> L-serine + (1S,2R)-1-C-(indol-3-yl)glycerol 3-phosphate(2-) | intracellular | 4.2.1.20 | trpB or trpA or MetaCyc_GI7D_783_MONOMER or MetaCyc_GI7D_784_MONOMER | -
(1S,2R)-1-C-(indol-3-yl)glycerol 3-phosphate D-glyceraldehyde-3-phosphate-lyase | indole + D-glyceraldehyde 3-phosphate <-> (1S,2R)-1-C-(indol-3-yl)glycerol 3-phosphate(2-) | intracellular | 4.1.2.8, 4.2.1.20 | trpA or MetaCyc_GI7D_783_MONOMER or MetaCyc_GI7D_784_MONOMER | -
1-(2-Carboxyphenylamino)-1-deoxy-D-ribulose-5-phosphate carboxy-lyase(cyclizing) | H(+) + 1-(2-carboxylatophenylamino)-1-deoxy-D-ribulose 5-phosphate(3-) <-> CO(2) + H2O + (1S,2R)-1-C-(indol-3-yl)glycerol 3-phosphate(2-) | intracellular | 4.1.1.48 | trpC or MetaCyc_GI7D_782_MONOMER | -
prephenate hydro-lyase (decarboxylating; phenylpyruvate-forming) | H(+) + prephenate <-> CO(2) + H2O + keto-phenylpyruvate | intracellular | 1.3.1.12, 4.2.1.51, 4.2.1.91 | pheA or MetaCyc_GI7D_123_MONOMER | -
L-arogenate hydro-lyase (decarboxylating; L-phenylalanine-forming) | H(+) + L-arogenate(1-) <-> CO(2) + H2O + L-phenylalanine | intracellular | 4.2.1.51, 4.2.1.91 | pheA | -
Prephenate:NAD+ oxidoreductase(decarboxylating) | prephenate + NAD(+) <-> NADH(2-) + CO(2) + 3-(4-hydroxyphenyl)pyruvate | intracellular | 1.3.1.12, 1.3.1.43, 1.3.1.52 | CKROP_RS00980 or MetaCyc_GI7D_201_MONOMER | -
L-tyrosine:2-oxoglutarate aminotransferase | 2-oxoglutarate + L-tyrosine zwitterion <-> 3-(4-hydroxyphenyl)pyruvate + L-glutamate | intracellular | 2.6.1.1, 2.6.1.5, 2.6.1.57, 2.6.1.9 | CKROP_RS00950 or CKROP_RS03350 or CKROP_RS03865 | -
Prephenate:NADP+ oxidoreductase(decarboxylating) | CO(2) + 3-(4-hydroxyphenyl)pyruvate + NADPH <-> NADP(+) + prephenate | intracellular | 1.3.1.13, 1.3.1.43 | CKROP_RS00980 | -
Shikimate:NADP+ 3-oxidoreductase | H(+) + NADPH + 3-Dehydroshikimate <-> NADP(+) + shikimate | intracellular | 1.1.1.25, 1.1.1.282 | CKROP_RS04950 or MetaCyc_GI7D_994_MONOMER | -
ATP:shikimate 3-phosphotransferase | H(+) + 3-phosphoshikimate + ADP <-> ATP + shikimate | intracellular | 2.7.1.71 | CKROP_RS04935 or MetaCyc_GI7D_991_MONOMER | -
Shikimate:pyrroloquinoline-quinone 3-oxidoreductase | 3-Dehydroshikimate + pyrroloquinoline quinol(3-) <-> pyrroloquinoline quinone + shikimate | intracellular | 1.1.5.8, 1.1.99.25 | CKROP_RS04950 | -
shikimate:NAD+ 3-oxidoreductase | H(+) + NADH(2-) + 3-Dehydroshikimate <-> shikimate + NAD(+) | intracellular | 1.1.1.-, 1.1.1.25, 1.1.1.282 | CKROP_RS04950 | -
L-phenylalanine:NAD+ oxidoreductase (deaminating) | H2O + NAD(+) + L-phenylalanine <-> H(+) + NADH(2-) + NH4(+) + keto-phenylpyruvate | intracellular | 1.4.1.20, 1.4.1.9 | CKROP_RS00950 or CKROP_RS03350 or CKROP_RS03865 | -
chorismate pyruvate-lyase (amino-accepting; anthranilate-forming) | H(+) + anthranilate + H2O + pyruvate <-> NH4(+) + chorismate(2-) | intracellular | 4.1.3.27 | ckrop_0793 | -
5-O-(1-Carboxyvinyl)-3-phosphoshikimate phosphate-lyase (chorismate-forming) | chorismate(2-) + phosphate <-> 5-O-(1-carboxylatovinyl)-3-phosphonatoshikimate | intracellular | 4.2.3.5 | aroC or MetaCyc_GI7D_992_MONOMER | -
Phosphoenolpyruvate:3-phosphoshikimate 5-O-(1-carboxyvinyl)-transferase | 3-phosphoshikimate + phosphoenolpyruvate <-> 5-O-(1-carboxylatovinyl)-3-phosphonatoshikimate + phosphate | intracellular | 2.5.1.19 | CKROP_RS07390 or MetaCyc_GI7D_1478_MONOMER | -
Chorismate pyruvate-lyase (amino-accepting) | H(+) + anthranilate + pyruvate + L-glutamate <-> chorismate(2-) + L-glutamine zwitterion | intracellular | 4.1.3.27 | ckrop_0793 or MetaCyc_GI7D_780_MONOMER | -
Chorismate pyruvatemutase | chorismate(2-) <-> prephenate | intracellular | 5.4.99.5 | CKROP_RS02310 or MetaCyc_GI7D_123_MONOMER | -
L-Phenylalanine:oxygen oxidoreductase (deaminating) | H2O + dioxygen + L-phenylalanine <-> NH4(+) + keto-phenylpyruvate + hydrogen peroxide | intracellular | 1.4.3.2 | CKROP_RS00950 or CKROP_RS03350 or CKROP_RS03865 | -
L-Tyrosine:oxygen oxidoreductase (deaminating) | H(+) + H2O + dioxygen + L-tyrosine zwitterion <-> H(+) + NH4(+) + 3-(4-hydroxyphenyl)pyruvate + hydrogen peroxide | intracellular | 1.4.3.2 | CKROP_RS00950 or CKROP_RS03350 or CKROP_RS03865 | -
L-tyrosine:pyruvate aminotransferase | pyruvate + L-tyrosine zwitterion <-> 3-(4-hydroxyphenyl)pyruvate + L-alanine zwitterion | intracellular | 2.6.1.58 | CKROP_RS00950 or CKROP_RS03350 or CKROP_RS03865 | -
L-phenylalanine:pyruvate aminotransferase | pyruvate + L-phenylalanine <-> keto-phenylpyruvate + L-alanine zwitterion | intracellular | 2.6.1.58 | CKROP_RS00950 or CKROP_RS03350 or CKROP_RS03865 | -
L-Phenylalanine:2-oxoglutarate aminotransferase | 2-oxoglutarate + L-phenylalanine <-> keto-phenylpyruvate + L-glutamate | intracellular | 2.6.1.1, 2.6.1.24, 2.6.1.42, 2.6.1.5, 2.6.1.57, 2.6.1.58, 2.6.1.60, 2.6.1.7, 2.6.1.9 | CKROP_RS00950 or CKROP_RS03350 or CKROP_RS03865 or MetaCyc_GI7D_149_MONOMER or MetaCyc_GI7D_361_MONOMER or MetaCyc_GI7D_620_MONOMER or MetaCyc_GI7D_194_MONOMER | -
L-serine hydro-lyase (adding indole; L-tryptophan-forming) | H2O + L-tryptophan zwitterion <-> indole + L-serine | intracellular | 4.2.1.122, 4.2.1.20 | trpB or trpA or MetaCyc_GI7D_783_MONOMER or MetaCyc_GI7D_784_MONOMER | -
Phosphoenolpyruvate:D-erythrose-4-phosphate C-(1-carboxyvinyl)transferase (phosphate hydrolysing, 2-carboxy-2-oxoethyl-forming) | H2O + D-erythrose 4-phosphate(2-) + phosphoenolpyruvate <-> 7-phospho-2-dehydro-3-deoxy-D-arabino-heptonate + phosphate | intracellular | 2.5.1.54, 4.1.2.15 | CKROP_RS02800 or CKROP_RS03575 or MetaCyc_GI7D_564_MONOMER or MetaCyc_GI7D_717_MONOMER | -
2-Dehydro-3-deoxy-D-arabino-heptonate 7-phosphate phosphate-lyase (cyclyzing) | (-)-3-dehydroquinate + phosphate <-> 7-phospho-2-dehydro-3-deoxy-D-arabino-heptonate | intracellular | 4.2.3.4, 4.6.1.3 | aroB or MetaCyc_GI7D_990_MONOMER | -
N-(5-Phospho-D-ribosyl)anthranilate:pyrophosphate phosphoribosyl-transferase | anthranilate + 5-phosphoribosyl diphosphate <-> diphosphate(3-) + N-(5-phosphonato-beta-D-ribosyl)anthranilate | intracellular | 2.4.2.18 | trpD or MetaCyc_GI7D_702_MONOMER | -
N-(5-Phospho-beta-D-ribosyl)anthranilate ketol-isomerase | N-(5-phosphonato-beta-D-ribosyl)anthranilate <-> 1-(2-carboxylatophenylamino)-1-deoxy-D-ribulose 5-phosphate(3-) | intracellular | 5.3.1.24 | priA or MetaCyc_GI7D_782_MONOMER | -
3-Dehydroquinate hydro-lyase | H2O + 3-Dehydroshikimate <-> (-)-3-dehydroquinate | intracellular | 4.2.1.10 | aroQ or MetaCyc_GI7D_989_MONOMER | -

Subsystem: Phenylalanine, tyrosine and tryptophan biosynthesis